One subsystem of Limosilactobacillus_vaginalis_MAG_02__testmultiplegenomes.RAST.fbamodel (TheMEMOLab/SalmonMicrobialGenomeAtlas_SMGA), a genome-scale metabolic model of Limosilactobacillus vaginalis: 6 reactions and 9 genes.
The model file names no subsystems; reactions are grouped by the subsystem or pathway that their identifiers have in BiGG, VMH, KEGG or MetaCyc, so a group may be only a fragment of its pathway.

1. Lactate NAD plus oxidoreductase, EC 1.1.1.28
   NAD + D-Lactate <-> NADH + Pyruvate + H+  (cytosol_0)
   Genes: Limosilactobacillus_vaginalis_MAG_02__testmultiplegenomes.RAST.CDS.1084 or Limosilactobacillus_vaginalis_MAG_02__testmultiplegenomes.RAST.CDS.1189 or Limosilactobacillus_vaginalis_MAG_02__testmultiplegenomes.RAST.CDS.699 or Limosilactobacillus_vaginalis_MAG_02__testmultiplegenomes.RAST.CDS.940

2. ATP:pyruvate,water phosphotransferase, EC 2.7.9.2
   H2O + ATP + Pyruvate -> Phosphate + AMP + Phosphoenolpyruvate + 3 H+  (cytosol_0)
   Genes: Limosilactobacillus_vaginalis_MAG_02__testmultiplegenomes.RAST.CDS.451

3. Acetyl-CoA:formate C-acetyltransferase, EC 2.3.1.54
   Pyruvate + CoA -> Formate + Acetyl-CoA  (cytosol_0)
   Genes: unknown gene

4. S malate NAD plus oxidoreductase decarboxylating, EC 1.1.1.38, 1.1.1.39
   NAD + L-Malate -> NADH + CO2 + Pyruvate  (cytosol_0)
   Genes: Limosilactobacillus_vaginalis_MAG_02__testmultiplegenomes.RAST.CDS.64 or Limosilactobacillus_vaginalis_MAG_02__testmultiplegenomes.RAST.CDS.824

5. Lactaldehyde NAD plus oxidoreductase, EC 1.1.1.21, 1.1.1.78, 1.1.1.79
   NAD + D-Lactaldehyde <-> NADH + H+ + 2-Oxopropanal  (cytosol_0)
   Genes: Limosilactobacillus_vaginalis_MAG_02__testmultiplegenomes.RAST.CDS.604 or Limosilactobacillus_vaginalis_MAG_02__testmultiplegenomes.RAST.CDS.604

6. Acetyl phosphate phosphohydrolase, EC 3.6.1.7
   H2O + Acetylphosphate -> Phosphate + Acetate + H+  (cytosol_0)
   Genes: Limosilactobacillus_vaginalis_MAG_02__testmultiplegenomes.RAST.CDS.258

Subsystem: Pyruvate metabolism